One subsystem of EMBL GEMs Clostridium hiranonis DSM 13275, a genome-scale metabolic model of Clostridium hiranonis DSM 13275: 5 reactions and 5 genes.
The model file names no subsystems; reactions are grouped by the subsystem or pathway that their identifiers have in BiGG, VMH, KEGG or MetaCyc, so a group may be only a fragment of its pathway.

1. Lacaldehyde reductase (R-propane-1,2-diol forming), EC 1.1.1.77
   H+ + D-Lactaldehyde + Nicotinamide adenine dinucleotide - reduced <-> (R)-Propane-1,2-diol + Nicotinamide adenine dinucleotide  (cytosol)
   Genes: fucO [WP_006441079_1]

2. Methylglyoxal synthase, EC 4.2.3.3
   Dihydroxyacetone phosphate -> Methylglyoxal + Phosphate  (cytosol)
   Genes: KGNDJEFE_RS07610 [WP_006439318_1] (can also be spontaneous)

3. Aldose reductase (methylglyoxal), EC 1.1.1.-
   H+ + Methylglyoxal + Nicotinamide adenine dinucleotide phosphate - reduced -> Acetol + Nicotinamide adenine dinucleotide phosphate  (cytosol)

4. Lactoylglutathione lyase, EC 4.4.1.5
   Reduced glutathione + Methylglyoxal -> (R)-S-Lactoylglutathione  (cytosol)
   Genes: KGNDJEFE_RS03160 [WP_006439765_1]

5. Hydroxyacylglutathione hydrolase, EC 3.1.2.6
   H2O + (R)-S-Lactoylglutathione -> Reduced glutathione + H+ + D-Lactate  (cytosol)
   Genes: KGNDJEFE_RS09295 [WP_006440869_1] or KGNDJEFE_RS10800 [WP_040410606_1]

Subsystem: Methylglyoxal Metabolism